Cardiolipin Biosynthesis CL(a-13:0/i-16:0/i-22:0/i-24:0)[rac] (PW601435)

Organism: Bos taurus
Category: Metabolic
Propagated by homology from PW456165

Summary
Cardiolipin (CL) is an important component of the inner mitochondrial membrane where it constitutes about 20% of the total lipid composition. It is essential for the optimal function of numerous enzymes that are involved in mitochondrial energy metabolism (Wikipedia). Cardiolipin biosynthesis occurs mainly in the mitochondria, but there also exists an alternative synthesis route for CDP-diacylglycerol that takes place in the endoplasmic reticulum. This second route may supplement this pathway. All membrane-localized enzymes are coloured dark green in the image. First, dihydroxyacetone phosphate (or glycerone phosphate) from glycolysis is used by the cytosolic enzyme glycerol-3-phosphate dehydrogenase [NAD(+)] to synthesize sn-glycerol 3-phosphate. Second, the mitochondrial outer membrane enzyme glycerol-3-phosphate acyltransferase esterifies an acyl-group to the sn-1 position of sn-glycerol 3-phosphate to form 1-acyl-sn-glycerol 3-phosphate (lysophosphatidic acid or LPA). Third, the enzyme 1-acyl-sn-glycerol-3-phosphate acyltransferase converts LPA into phosphatidic acid (PA or 1,2-diacyl-sn-glycerol 3-phosphate) by esterifying an acyl-group to the sn-2 position of the glycerol backbone. PA is then transferred to the inner mitochondrial membrane to continue cardiolipin synthesis. Fourth, magnesium-dependent phosphatidate cytidylyltransferase catalyzes the conversion of PA into CDP-diacylglycerol. Fifth, CDP-diacylglycerol--glycerol-3-phosphate 3-phosphatidyltransferase synthesizes phosphatidylglycerophosphate (PGP). Sixth, phosphatidylglycerophosphatase and protein-tyrosine phosphatase dephosphorylates PGP to form phosphatidylglycerol (PG). Last, cardiolipin synthase catalyzes the synthesis of cardiolipin by transferring a phosphatidyl group from a second CDP-diacylglycerol to PG. It requires a divalent metal cation cofactor.

Proteins
Glycerol-3-phosphate dehydrogenase [NAD(+)], cytoplasmic (GPD1, Q5EA88); Glycerol-3-phosphate dehydrogenase [NAD(+)], cytoplasmic (GPD1, Q2HJE6); Phosphatidate cytidylyltransferase 2 (CDS2, A0JNC1); CDP-diacylglycerol--glycerol-3-phosphate 3-phosphatidyltransferase, mitochondrial (PGS1, Q2KJ28); Glycerol-3-phosphate acyltransferase; 1-Acyl-sn-glycerol-3-phosphate acyltransferase epsilon; Phosphatidylglycerophosphatase and protein-tyrosine phosphatase 1; Cardiolipin synthase

Genes in the diagram
GPAM, AGPAT4, PTPMT1, CRLS1

Metabolites
Anteisotridecanoyl-CoA; CDP-DG(a-13:0/i-16:0); CDP-DG(i-22:0/i-24:0); Coenzyme A; Cytidine monophosphate; Cytidine triphosphate; Dihydroxyacetone phosphate; Glycerol 3-phosphate; Hydrogen Ion; Isohexadecanoyl-CoA; LysoPA(a-13:0/0:0); NAD; NADH; PA(a-13:0/i-16:0); PG(16:0/16:0); PGP(a-13:0/i-16:0); Phosphate; Pyrophosphate; Water

Reactions among these elements
1. Dihydroxyacetone phosphate + NADH => Glycerol 3-phosphate + NAD; catalysed by Glycerol-3-phosphate dehydrogenase [NAD(+)], cytoplasmic (GPD1)
2. Anteisotridecanoyl-CoA + Glycerol 3-phosphate => Coenzyme A + LysoPA(a-13:0/0:0); catalysed by Glycerol-3-phosphate acyltransferase
3. LysoPA(a-13:0/0:0) + Isohexadecanoyl-CoA => PA(a-13:0/i-16:0) + Coenzyme A; catalysed by 1-Acyl-sn-glycerol-3-phosphate acyltransferase epsilon
4. Cytidine triphosphate + PA(a-13:0/i-16:0) => Pyrophosphate + CDP-DG(a-13:0/i-16:0); catalysed by Phosphatidate cytidylyltransferase 2
5. CDP-DG(a-13:0/i-16:0) + Glycerol 3-phosphate => PGP(a-13:0/i-16:0) + Cytidine monophosphate; catalysed by CDP-diacylglycerol--glycerol-3-phosphate 3-phosphatidyltransferase, mitochondrial